One subsystem of 46506.2062 (emmamglass/Bacterial_Pathogens_GENRE_Database), a genome-scale metabolic model of Bacteroides stercoris: 4 reactions and 1 gene.
The model file names no subsystems; reactions are grouped by the subsystem or pathway that their identifiers have in BiGG, VMH, KEGG or MetaCyc, so a group may be only a fragment of its pathway.
The model names genes by KEGG entries, such as mmed:Mame_02196. These are probably homologs, not this organism's own genes.

1. Glycochenodeoxycholate amidohydrolase, EC 3.5.1.24
   Glycochenodeoxycholate + H2O ⇌ Chenodiol + Glycine  (cytosol)
   Genes: mmed:Mame_02196

2. Glycocholate amidohydrolase, EC 3.5.1.24
   Glycocholate + H2O ⇌ Cholate + Glycine  (cytosol)
   Genes: mmed:Mame_02196

3. Taurocholate amidohydrolase, EC 3.5.1.24
   Taurocholate + H2O ⇌ Taurine + Cholate  (cytosol)
   Genes: mmed:Mame_02196

4. chenodeoxycholoyltaurine amidohydrolase, EC 3.5.1.24, 3.5.1.74
   Taurochenodeoxycholate + H2O ⇌ Taurine + Chenodiol  (cytosol)
   Genes: mmed:Mame_02196

Subsystem: Primary bile acid biosynthesis